rosmarinic acid biosynthesis I in an organism or community that the file does not name
Subsystem of L_lactis_310 (DriesClose/Validation-PaRMMoSaHN), a genome-scale metabolic model of an organism or community that the file does not name. It holds 3 reactions and 3 genes.

reaction | equation | compartment | EC | gene rule | PMID
L-Tryptophan:2-oxoglutarate aminotransferase | 2-Oxoglutarate + L-Tryptophan <-> L-Glutamate + Indolepyruvate | cytosol | 2.6.1.1, 2.6.1.57, 2.6.1.27 | MAHDIM_00625 or MAHDIM_01400 or MAHDIM_10410 | -
5-Hydroxy-L-tryptophan:2-oxoglutarate aminotransferase | 2-Oxoglutarate + 5-Hydroxy-L-tryptophan <-> L-Glutamate + 5-Hydroxyindolepyruvate | cytosol | 2.6.1.1, 2.6.1.57, 2.6.1.27 | MAHDIM_00625 or MAHDIM_01400 or MAHDIM_10410 | -
Ferulate:CoA ligase (AMP-forming) | ATP + CoA + Ferulate -> PPi + H+ + AMP + Feruloyl-CoA | cytosol | 6.2.1.34 | - | -

Genes: MAHDIM_00625, MAHDIM_01400, MAHDIM_10410